Lactobacillus plantarum strain Nizo2889 (Tjmoutinho/Lactobacillus): Glycerophospholipid metabolism
Organism: Lactiplantibacillus plantarum
10 reactions and 10 genes.
The model file names no subsystems; reactions are grouped by the subsystem or pathway that their identifiers have in BiGG, VMH, KEGG or MetaCyc, so a group may be only a fragment of its pathway.

- H2O + Glycerophosphocholine -> H+ + Glycerol-3-phosphate + Choline in the cytosol. sn-Glycero-3-phosphocholine glycerophosphohydrolase (EC 3.1.4.2, 3.1.4.46), encoded by 1590_._221_._peg_._1615 or 1590_._221_._peg_._2519 or 1590_._221_._peg_._2639.
- O2 + Glycerol-3-phosphate -> H2O2 + Glycerone-phosphate in the cytosol. sn-Glycerol-3-phosphate:oxygen 2-oxidoreductase (EC 1.1.3.21), encoded by 1590_._221_._peg_._399.
- NADP + Glycerol-3-phosphate <-> NADPH + H+ + Glycerone-phosphate in the cytosol. sn-Glycerol-3-phosphate:NADP+ 2-oxidoreductase (EC 1.1.1.94), encoded by 1590_._221_._peg_._2979 or 1590_._221_._peg_._2979.
- NAD + Glycerol-3-phosphate <-> NADH + H+ + Glycerone-phosphate in the cytosol. sn-Glycerol-3-phosphate:NAD+ 2-oxidoreductase (EC 1.1.1.8, 1.1.1.94), encoded by 1590_._221_._peg_._2979 or 1590_._221_._peg_._2979.
- Glycerone-phosphate + Acyl-CoA <-> CoA + Acylglycerone phosphate in the cytosol. Acyl-CoA:glycerone-phosphate O-acyltransferase (EC 2.3.1.42), encoded by 1590_._221_._peg_._2676.
- CTP + Glycerol-3-phosphate <-> PPi + CDPglycerol in the cytosol. CTP:sn-glycerol-3-phosphate cytidylyltransferase (EC 2.7.7.39), encoded by 1590_._221_._peg_._681.
- ATP + Choline <-> ADP + H+ + Phosphocholine in the cytosol. ATP:choline phosphotransferase (EC 2.7.1.32), encoded by 1590_._221_._peg_._2180.
- CTP + Phosphoethanolamine <-> PPi + CDPethanolamine in the cytosol. CTP:ethanolamine-phosphate cytidylyltransferase (EC 2.7.7.14), encoded by 1590_._221_._peg_._2562.
- H2O + Glycerophosphoethanolamine -> H+ + Glycerol-3-phosphate + Aminoethanol in the cytosol. sn-Glycero-3-phosphoethanolamine glycerophosphohydrolase (EC 3.1.4.2, 3.1.4.46), encoded by 1590_._221_._peg_._1615 or 1590_._221_._peg_._2519 or 1590_._221_._peg_._2639.
- Aminoethanol -> NH3 + Acetaldehyde in the cytosol. ethanolamine ammonia-lyase (acetaldehyde-forming) (EC 4.3.1.7), encoded by 1590_._221_._peg_._1573.